MetaDraft reactions bigg2-hpy in an organism or community that the file does not name
Subsystem of MD2 (SystemsBioinformatics/pub-data), a genome-scale metabolic model of an organism or community that the file does not name. It holds 18 reactions and 12 genes.

1. L alanine reversible transport via proton symport
   L-Alanine [extracellular space] + H+ [extracellular space] → L-Alanine [cytosol] + H+ [cytosol]
   Genes: BP2306
   MetaNetX MNXR95704

2. Alanine-Sodium symporter
   L-Alanine [extracellular space] + Sodium [extracellular space] → L-Alanine [cytosol] + Sodium [cytosol]
   Genes: BP2306
   MetaNetX MNXR95692

3. Arginase, EC 3.5.3.1
   L-Arginine + H2O → Ornithine + Urea CH4N2O  (cytosol)
   Genes: BP0538
   KEGG R00551; MetaNetX MNXR95945

4. Urea transport via facilitate diffusion
   Urea [extracellular space] ⇌ Urea CH4N2O [cytosol]
   Genes: BP1515
   MetaNetX MNXR105156

5. Aspartate transaminase, EC 2.6.1.1
   2-Oxoglutarate + L-Aspartate ⇌ L-Glutamate + Oxaloacetate  (cytosol)
   Genes: BP1185
   KEGG R00355; MetaNetX MNXR96079

6. L glutamate transport via proton symport  reversible
   L-Glutamate [extracellular space] + H+ [extracellular space] ⇌ L-Glutamate [cytosol] + H+ [cytosol]
   Genes: BP0402
   MetaNetX MNXR100300

7. Phenylalanine transaminase, EC 2.6.1.1, 2.6.1.42, 2.6.1.5, 2.6.1.57, 2.6.1.58, 2.6.1.9
   2-Oxoglutarate + L-Phenylalanine ⇌ L-Glutamate + Phenylpyruvate  (cytosol)
   Genes: BP1185
   KEGG R00694; MetaNetX MNXR102631

8. Tyrosine transaminase, EC 2.6.1.1, 2.6.1.5, 2.6.1.57, 2.6.1.9
   2-Oxoglutarate + L-Tyrosine ⇌ 3-(4-Hydroxyphenyl)pyruvate + L-Glutamate  (cytosol)
   Genes: BP1185
   KEGG R00734; MetaNetX MNXR105000

9. D-alanine transport via proton symport
   D-Alanine [extracellular space] + H+ [extracellular space] → D-Alanine [cytosol] + H+ [cytosol]
   Genes: BP2306
   MetaNetX MNXR97135

10. D-serine transport via proton symport
   H+ [extracellular space] + D-Serine [extracellular space] → H+ [cytosol] + D-Serine [cytosol]
   Genes: BP2306
   MetaNetX MNXR97798

11. L erythro 4 Hydroxyglutamate2 oxoglutarate aminotransferase, EC 2.6.1.23
   2-Oxoglutarate + L erythro 4 Hydroxyglutamate → 4 Hydroxy 2 oxoglutarate + L-Glutamate  (cytosol)
   Genes: BP1185
   MetaNetX MNXR97908

12. Fructose-bisphosphate aldolase, EC 4.1.2.13
   D-Fructose 1,6-bisphosphate ⇌ Dihydroxyacetone phosphate + Glyceraldehyde 3-phosphate  (cytosol)
   Genes: BP1519
   KEGG R01068; MetaNetX MNXR99459

13. D Fructose 1 phosphate D glyceraldehyde 3 phosphate lyase, EC 4.1.2.13
   D-Fructose 1-phosphate ⇌ Dihydroxyacetone phosphate + D-Glyceraldehyde  (cytosol)
   Genes: BP1519
   KEGG R02568; MetaNetX MNXR99460

14. Glycine reversible transport via proton symport
   Glycine [extracellular space] + H+ [extracellular space] → Glycine [cytosol] + H+ [cytosol]
   Genes: BP2306
   MetaNetX MNXR100368

15. PSSA HP, EC 2.7.8.8
   CDP-Diacylglycerol Hp specific + L-Serine ⇌ CMP + H+ + Phosphatidylserine Hp specific  (cytosol)
   Genes: BP0792
   MetaNetX MNXR103308

16. BC10 new
   2 Ferricytochrome c-553 [cytosol] + 2 H+ [cytosol] + Menaquinol 6 [cytosol] → 2 Ferrocytochrome c-553 [cytosol] + 4 H+ [extracellular space] + Menaquinone 6 [cytosol]
   Genes: BP2491
   MetaNetX MNXR96216

17. CYOO HP
   4 Ferrocytochrome c-553 [cytosol] + 5.98 H+ [cytosol] + O2 [cytosol] → 4 Ferricytochrome c-553 [cytosol] + 1.99 H2O [cytosol] + 2 H+ [extracellular space] + 0.005 Superoxide anion [cytosol]
   Genes: BP2491
   MetaNetX MNXR96972

18. NDH 1
   3 H+ [cytosol] + Menaquinone 6 [cytosol] + NADPH [cytosol] → 2 H+ [extracellular space] + Menaquinol 6 [cytosol] + NADP+ [cytosol]
   Genes: BP0842 and BP0844 and BP0849 and BP0853
   MetaNetX MNXR101927